One subsystem of ModelinRefCondition_lipidX_c (bgoli/cbmpy-dev), a genome-scale metabolic model of an organism or community that the file does not name: 6 reactions.
The model file names no subsystems; reactions are grouped by the subsystem or pathway that their identifiers have in BiGG, VMH, KEGG or MetaCyc, so a group may be only a fragment of its pathway.

1. adenylyl-sulfate kinase, EC 2.7.1.25
   ATP + Adenosine 5'-phosphosulfate -> ADP + H+ + 3'-Phosphoadenylyl sulfate  (cytosol)

2. phosphoadenylyl-sulfate reductase (thioredoxin), EC 1.8.4.8
   3'-Phosphoadenylyl sulfate + Reduced thioredoxin -> 2 H+ + Adenosine 3',5'-bisphosphate + Sulfite + Oxidized thioredoxin  (cytosol)

3. 3',5'-bisphosphate nucleotidase, EC 3.1.3.7, 3.1.3.97
   H2O + Adenosine 3',5'-bisphosphate -> Phosphate + AMP  (cytosol)

4. Alanyl aminopeptidase (cys-gly), EC 3.4.11.1, 3.4.11.2, 3.4.11.23
   Cys-Gly + H2O -> Glycine + L-Cysteine  (cytosol)

5. cysteine transaminase, EC 2.6.1.1, 2.6.1.3
   2-Oxoglutarate + L-Cysteine <-> L-Glutamate + Mercaptopyruvate  (cytosol)

6. cysteine synthase, EC 2.5.1.47, 2.5.1.65
   O-Acetyl-L-serine + Hydrogen sulfide -> H+ + Acetate + L-Cysteine  (cytosol)

Subsystem: Cysteine Metabolism